fatty acid biosynthesis initiation III in an organism or community that the file does not name
Subsystem of ViNE (diCenzo-GC/ViNE_Reconstruction), a genome-scale metabolic model of an organism or community that the file does not name. It holds 12 reactions and 11 genes.

reaction | equation | compartment | EC | gene rule | PMID
Leave_MNXR101327_H: MALONYL-ACPDECARBOX-RXN | Leave_MALONYL-ACP[H] => Leave_CARBON-DIOXIDE[H] + Leave_ACETYL-ACP[H] | H | - | Leave_MtrunA17Chr4g0052121 or Leave_MtrunA17Chr4g0070171 | -
Leave_MNXR100912_H: acetoacetyl-[acyl-carrier protein] synthase | Leave_MALONYL-ACP[H] + Leave_ACETYL-ACP[H] => Leave_CARBON-DIOXIDE[H] + Leave_Acetoacetyl-ACPs[H] + Leave_ACP[H] | H | - | Leave_MtrunA17Chr1g0183091 or Leave_MtrunA17Chr4g0070171 | -
Root_MNXR101327_H: MALONYL-ACPDECARBOX-RXN | Root_MALONYL-ACP[H] => Root_CARBON-DIOXIDE[H] + Root_ACETYL-ACP[H] | H | - | Root_MtrunA17Chr4g0052121 or Root_MtrunA17Chr4g0070171 | -
Root_MNXR100912_H: acetoacetyl-[acyl-carrier protein] synthase | Root_MALONYL-ACP[H] + Root_ACETYL-ACP[H] => Root_CARBON-DIOXIDE[H] + Root_Acetoacetyl-ACPs[H] + Root_ACP[H] | H | - | Root_MtrunA17Chr1g0183091 or Root_MtrunA17Chr4g0070171 | -
NoduleI_MNXR101327_H: MALONYL-ACPDECARBOX-RXN | NoduleI_MALONYL-ACP[H] => NoduleI_CARBON-DIOXIDE[H] + NoduleI_ACETYL-ACP[H] | H | - | NoduleI_MtrunA17Chr4g0070171 | -
NoduleI_MNXR100912_H: acetoacetyl-[acyl-carrier protein] synthase | NoduleI_MALONYL-ACP[H] + NoduleI_ACETYL-ACP[H] => NoduleI_ACP[H] + NoduleI_CARBON-DIOXIDE[H] + NoduleI_Acetoacetyl-ACPs[H] | H | - | NoduleI_MtrunA17Chr4g0070171 | -
NoduleIId_MNXR101327_H: MALONYL-ACPDECARBOX-RXN | NoduleIId_MALONYL-ACP[H] => NoduleIId_CARBON-DIOXIDE[H] + NoduleIId_ACETYL-ACP[H] | H | - | NoduleIId_MtrunA17Chr4g0070171 | -
NoduleIId_MNXR100912_H: acetoacetyl-[acyl-carrier protein] synthase | NoduleIId_MALONYL-ACP[H] + NoduleIId_ACETYL-ACP[H] => NoduleIId_ACP[H] + NoduleIId_CARBON-DIOXIDE[H] + NoduleIId_Acetoacetyl-ACPs[H] | H | - | NoduleIId_MtrunA17Chr4g0070171 | -
NoduleIIp_MNXR101327_H: MALONYL-ACPDECARBOX-RXN | NoduleIIp_MALONYL-ACP[H] => NoduleIIp_CARBON-DIOXIDE[H] + NoduleIIp_ACETYL-ACP[H] | H | - | NoduleIIp_MtrunA17Chr4g0070171 | -
NoduleIIp_MNXR100912_H: acetoacetyl-[acyl-carrier protein] synthase | NoduleIIp_MALONYL-ACP[H] + NoduleIIp_ACETYL-ACP[H] => NoduleIIp_ACP[H] + NoduleIIp_CARBON-DIOXIDE[H] + NoduleIIp_Acetoacetyl-ACPs[H] | H | - | NoduleIIp_MtrunA17Chr4g0070171 | -
NoduleIZ_MNXR101327_H: MALONYL-ACPDECARBOX-RXN | NoduleIZ_MALONYL-ACP[H] => NoduleIZ_CARBON-DIOXIDE[H] + NoduleIZ_ACETYL-ACP[H] | H | - | NoduleIZ_MtrunA17Chr4g0052121 | -
NoduleIZ_MNXR100912_H: acetoacetyl-[acyl-carrier protein] synthase | NoduleIZ_MALONYL-ACP[H] + NoduleIZ_ACETYL-ACP[H] => NoduleIZ_ACP[H] + NoduleIZ_CARBON-DIOXIDE[H] + NoduleIZ_Acetoacetyl-ACPs[H] | H | - | NoduleIZ_MtrunA17Chr4g0070171 | -